Pathway: Streptomycin biosynthesis - Synechococcus sp. LA31
KEGG pathway synl00521
Organism: Synechococcus sp. LA31 (Prokaryotes > Bacteria > Cyanobacteriota > Synechococcus)
The steps and any description are KEGG's general ones. This genome's genes are matched to them by orthology.
Only part of this genome's gene assignments is listed here.
Class: Metabolism > Biosynthesis of other secondary metabolites

Streptomycin is an aminocyclitol-aminoglycoside antibiotic produced by Streptomyces griseus. Streptomycin consists of aminocyclitol (streptidine), 6-deoxyhexose (streptose), and N-methyl-L-glucosamine moieties, which are formed by independent biosynthetic pathways. All of the moieties are derived from D-glucose. The streptidine moiety is synthesized via myo-inositol, which is then oxidized at C-1 and transaminated to give scyllo-inosamine. After phosphorylation, the compound is transamidinated by arginine. The same procedure is repeated at the C-3 position. The streptose moiety is made from D-glucose via a dTDP-glucose pathway. The exact biosynthetic route for the N-methyl-L-glucosamine moiety is unknown, though the biosynthetic gene cluster have been proposed.

dTDP-L-Rha biosynthesis, Glc-1P => dTDP-L-Rha (module M00793, complete in this genome)
1. D-Glucose 1-phosphate => dTDP-glucose. dTTP + D-Glucose 1-phosphate <=> Diphosphate + dTDP-glucose (R02328, EC 2.7.7.24). Catalysed by glucose-1-phosphate thymidylyltransferase: rfbA (KJJ24_11535).
2. dTDP-glucose => dTDP-4-oxo-6-deoxy-D-glucose. dTDP-glucose <=> dTDP-4-oxo-6-deoxy-D-glucose + H2O (R06513, EC 4.2.1.46). Catalysed by dTDP-glucose 4,6-dehydratase: rfbB (KJJ24_11470).
3. dTDP-4-oxo-6-deoxy-D-glucose <=> dTDP-4-dehydro-beta-L-rhamnose (R06514, EC 5.1.3.13). Catalysed by dTDP-4-dehydrorhamnose 3,5-epimerase: rfbC (KJJ24_11530).
4. dTDP-4-dehydro-beta-L-rhamnose => dTDP-L-rhamnose. dTDP-L-rhamnose + NADP+ <=> dTDP-4-dehydro-beta-L-rhamnose + NADPH + H+ (R02777, EC 1.1.1.133). Catalysed by dTDP-4-dehydrorhamnose reductase: rfbD (KJJ24_11525).

Further reactions
D-Glucose 1-phosphate <=> D-Glucose 6-phosphate (R08639, EC 5.4.2.2). Catalysed by phosphoglucomutase: KJJ24_08745.
1D-myo-Inositol 3-phosphate => myo-Inositol. 1D-myo-Inositol 3-phosphate + H2O <=> myo-Inositol + Orthophosphate (R01187, EC 3.1.3.25). Catalysed by myo-inositol-1(or 4)-monophosphatase: KJJ24_04500, KJJ24_08935.
D-Glucose => D-Glucose 6-phosphate. ATP + D-Glucose <=> ADP + D-Glucose 6-phosphate (R00299, EC 2.7.1.2). Catalysed by glucokinase: glk (KJJ24_03250); glucokinase: KJJ24_03195.

Modules complete in this genome
dTDP-L-Rha biosynthesis, Glc-1P => dTDP-L-Rha (M00793)
